Pathway: Phosphotransferase system (PTS) - Bacillus thuringiensis serovar chinensis CT-43
KEGG pathway btc02060
Organism: Bacillus thuringiensis serovar chinensis CT-43 (Prokaryotes > Bacteria > Bacilli > Bacillus)
Genes are placed on KEGG's reference pathway by orthology. The organism may not use every step.
Class: Environmental Information Processing > Membrane transport

Interactions and regulation (reference wiring, genes placed by orthology):
  ptsI activates ptsH1 by phosphorylation.
  ptsH1 activates CT43_CH5360 [crr], CT43_CH0424 [nagE], CT43_CH0729 [scrA]/CT43_CH0794 [scrA], the complex of treB + CT43_CH5360 [crr], the complex of celB1 group (celB1, celB2, celB3, CT43_CH2370 [celB]) + celA1 group (celA1, celA2, celA3, CT43_CH2369 [celA]) + celC1/celC2/celC3, ptsG and CT43_CH5297 [manP] by phosphorylation.
  CT43_CH5360 [crr] is linked to D-Glucose 6-phosphate (relation type not given).
  ptsG is linked to D-Glucose 6-phosphate (relation type not given).
  CT43_CH0424 [nagE] is linked to N-Acetyl-D-glucosamine 6-phosphate (relation type not given).
  CT43_CH5360 [crr] is linked to Maltose 6'-phosphate/D-Glucose 6-phosphate (relation type not given).
  CT43_CH0729 [scrA]/CT43_CH0794 [scrA] is linked to Sucrose 6-phosphate (relation type not given).
  CT43_CH5360 [crr] is linked to Arbutin 6-phosphate/Salicin 6-phosphate/6-Phospho-beta-D-glucosyl-(1,4)-D-glucose (relation type not given).
  CT43_CH5360 [crr] is linked to N-Acetylmuramic acid 6-phosphate (relation type not given).
  The complex of treB + CT43_CH5360 [crr] is linked to alpha,alpha'-Trehalose 6-phosphate (relation type not given).
  CT43_CH5297 [manP] activates D-Mannose 6-phosphate by phosphorylation.
  The complex of celB1 group + celA1 group + celC1/celC2/celC3 is linked to N,N'-Diacetylchitobiose 6'-phosphate/6-Phospho-beta-D-glucosyl-(1,4)-D-glucose (relation type not given).
  ptsH1 activates CT43_CH3656 [fruA] by phosphorylation.
  D-Glucose is linked to CT43_CH5360 [crr] (relation type not given).
  fruB is linked to beta-D-Fructose 1,6-bisphosphate (relation type not given).
  N-Acetyl-D-glucosamine is linked to CT43_CH0424 [nagE] (relation type not given).
  Maltose/D-Glucose is linked to CT43_CH5360 [crr] (relation type not given).
  D-Glucose/D-Glucoside is linked to ptsG (relation type not given).
  Sucrose is linked to CT43_CH0729 [scrA]/CT43_CH0794 [scrA] (relation type not given).
  Arbutin/Salicin/Cellobiose is linked to CT43_CH5360 [crr] (relation type not given).
  alpha,alpha-Trehalose is linked to the complex of treB + CT43_CH5360 [crr] (relation type not given).
  N-Acetylmuramate is linked to CT43_CH5360 [crr] (relation type not given).
  D-Mannose activates CT43_CH5297 [manP] by phosphorylation.
  Cellobiose/Chitobiose is linked to the complex of celB1 group + celA1 group + celC1/celC2/celC3 (relation type not given).

Genes:
  ptsI (CT43_CH4054): phosphoenolpyruvate-protein phosphotransferase [K08483; EC 2.7.3.9]
  ptsH1 (CT43_CH4055): phosphocarrier protein HPr [K02784]
  ptsG (CT43_CH4056): PTS system, glucose-specific IIABC component [K20118; EC 2.7.1.199]
  ptsG (CT43_CH4057): PTS system, glucose-specific IIABC component [K20118; EC 2.7.1.199]
  CT43_CH5360: PTS system, glucose-specific IIA component [K02777; EC 2.7.1.-]
  CT43_CH0424: PTS system, N-acetylglucosamine-specific IIBC component [K02804; EC 2.7.1.193]
  CT43_CH0358: PTS system, glucose-specific IIBC component [K20108; EC 2.7.1.208]
  CT43_CH0729: PTS system, sucrose-specific IIBC component [K02810; EC 2.7.1.211]
  CT43_CH0794: PTS system, sucrose-specific IIBC component [K02810; EC 2.7.1.211]
  treB (CT43_CH0551): PTS system, trehalose-specific IIBC component [K02819; EC 2.7.1.201]
  CT43_CH5297: PTS system, fructose-specific IIABC component [K25814; EC 2.7.1.191]
  celC1 (CT43_CH0762): PTS system, diacetylchitobiose-specific IIA component [K02759; EC 2.7.1.196, 2.7.1.205]
  celC2 (CT43_CH5236): PTS system, lichenan oligosaccharide-specific IIA component [K02759; EC 2.7.1.196, 2.7.1.205]
  celC3 (CT43_CH5241): PTS system, lichenan oligosaccharide-specific IIA component [K02759; EC 2.7.1.196, 2.7.1.205]
  celA1 (CT43_CH0763): PTS system, diacetylchitobiose-specific IIB component [K02760; EC 2.7.1.196, 2.7.1.205]
  CT43_CH2369: PTS system,diacetylchitobiose-specific IIB component [K02760; EC 2.7.1.196, 2.7.1.205]
  celA2 (CT43_CH5238): PTS system, lichenan oligosaccharide-specific IIB componentn [K02760; EC 2.7.1.196, 2.7.1.205]
  celA3 (CT43_CH5243): PTS system, lichenan oligosaccharide-specific IIB component [K02760; EC 2.7.1.196, 2.7.1.205]
  celB1 (CT43_CH0764): PTS system, diacetylchitobiose-specific IIC component [K02761]
  CT43_CH2370: PTS system,diacetylchitobiose-specific IIC component [K02761]
  celB2 (CT43_CH5237): PTS system, lichenan oligosaccharide-specific IIC component [K02761]
  celB3 (CT43_CH5242): PTS system, lichenan oligosaccharide-specific IIC component [K02761]
  CT43_CH3656: PTS system, fructose-specific IIABC component [K02770; EC 2.7.1.202]
  fruB (CT43_CH3657): 1-phosphofructokinase [K00882; EC 2.7.1.56]
